One subsystem of EMBL GEMs Rothia dentocariosa ATCC 17931, a genome-scale metabolic model of Rothia dentocariosa ATCC 17931: 8 reactions and 5 genes.
The model file names no subsystems; reactions are grouped by the subsystem or pathway that their identifiers have in BiGG, VMH, KEGG or MetaCyc, so a group may be only a fragment of its pathway.

- Acetate + ATP ⇌ Acetyl phosphate + ADP in the cytosol. Acetate kinase (EC 2.7.2.15), encoded by HMPREF0733_RS03540 [WP_041321884_1].
- Acetyl-CoA + Phosphate ⇌ Acetyl phosphate + CoA in the cytosol. Phosphotransacetylase (EC 2.3.1.8), encoded by pta [WP_004005808_1].
- Acetate + ATP + CoA → Acetyl-CoA + AMP + Diphosphate in the cytosol. Acetyl-CoA synthetase (EC 6.2.1.1), encoded by HMPREF0733_RS05410 [WP_041321929_1].
- Acetol + H+ + NADPH → (S)-Propane-1,2-diol + NADP+ in the cytosol. Aldose reductase (acetol), no gene assigned.
- FAD + L-Malate → FADH2 + Oxaloacetate in the cytosol. (S)-Malate:(acceptor) oxidoreductase (EC 1.1.5.4), encoded by HMPREF0733_RS10595 [WP_013399310_1].
- D-Lactate + NAD+ ⇌ H+ + NADH + Pyruvate in the cytosol. D-lactate dehydrogenase (EC 1.1.1.28), no gene assigned.
- Acetaldehyde + H+ + NADH → Ethanol + NAD+ in the cytosol. Alcohol dehydrogenase  reverse rxn  acetaldehyde   ethanol (EC 1.1.1.71), encoded by adhP [WP_013398259_1].
- Ethanol + NAD+ ⇌ Acetaldehyde + H+ + NADH in the cytosol. Alcohol dehydrogenase (ethanol) (EC 1.1.1.71), encoded by adhP [WP_013398259_1].

Subsystem: Pyruvate metabolism